2-Oxocarboxylic acid metabolism - Methylibium sp. Pch-M
KEGG pathway metp01210
Organism: Methylibium sp. Pch-M (Prokaryotes > Bacteria > Betaproteobacteria > Methylibium)
Genes are placed on KEGG's reference pathway by orthology. The organism may not use every step.
Only part of this genome's gene assignments is listed here.
Class: Pathway map

2-Oxocarboxylic acids, also called 2-oxo acids and alpha-keto acids, are the most elementary set of metabolites that includes pyruvate (2-oxopropanoate), 2-oxobutanoate, oxaloacetate (2-oxosuccinate) and 2-oxoglutarate. This diagram illustrates the architecture of chain extension and modification reaction modules for 2-oxocarboxylic acids. The chain extension module RM001 is a tricarboxylic pathway where acetyl-CoA derived carbon is used to extend the chain length by one. The chain modification modules RM002 (including RM032) and RM033, together with a reductive amination step (RC00006 or RC00036), generate basic and branched-chain amino acids, respectively. The modification module RM030 is used in the biosynthesis of glucosinolates, a class of plant secondary metabolites, for conversion to oxime followed by addition of thio-glucose moiety. Furthermore, the chain extension from 2-oxoadipate to 2-oxosuberate is followed by coenzyme B biosynthesis in methonogenic archaea.

Valine/isoleucine biosynthesis, pyruvate => valine / 2-oxobutanoate => isoleucine (module M00019, complete in this genome)
1. Pyruvate => (S)-2-Acetolactate. (S)-2-Acetolactate + CO2 <=> 2 Pyruvate (R00226, EC 2.2.1.6). Catalysed by acetolactate synthase I/II/III large subunit: C1M51_00420, C1M51_17165; acetolactate synthase I/III small subunit: C1M51_17170.
2. (S)-2-Acetolactate <=> 3-Hydroxy-3-methyl-2-oxobutanoic acid (R05071, EC 1.1.1.86). Catalysed by ketol-acid reductoisomerase: C1M51_17175.
3. 3-Hydroxy-3-methyl-2-oxobutanoic acid => (R)-2,3-Dihydroxy-3-methylbutanoate. (R)-2,3-Dihydroxy-3-methylbutanoate + NADP+ <=> 3-Hydroxy-3-methyl-2-oxobutanoic acid + NADPH + H+ (R04440, EC 1.1.1.86). Catalysed by ketol-acid reductoisomerase: C1M51_17175.
* Alternative to steps 2-3: (S)-2-Acetolactate => (R)-2,3-Dihydroxy-3-methylbutanoate. (R)-2,3-Dihydroxy-3-methylbutanoate + NADP+ <=> (S)-2-Acetolactate + NADPH + H+ (R04439, EC 1.1.1.86). Catalysed by ketol-acid reductoisomerase: C1M51_17175.
4. (R)-2,3-Dihydroxy-3-methylbutanoate => 3-Methyl-2-oxobutanoic acid. (R)-2,3-Dihydroxy-3-methylbutanoate <=> 3-Methyl-2-oxobutanoic acid + H2O (R04441, EC 4.2.1.9). Catalysed by dihydroxy-acid dehydratase: ilvD (C1M51_01285), C1M51_08140.
5. 3-Methyl-2-oxobutanoic acid <=> L-Valine. L-Valine + 2-Oxoglutarate <=> 3-Methyl-2-oxobutanoic acid + L-Glutamate (R01214, EC 2.6.1.42). Catalysed by branched-chain amino acid aminotransferase: C1M51_07610.
6. New starting compound: 2-Oxobutanoate => (S)-2-Aceto-2-hydroxybutanoate. Pyruvate + 2-Oxobutanoate <=> (S)-2-Aceto-2-hydroxybutanoate + CO2 (R08648, EC 2.2.1.6). Catalysed by acetolactate synthase I/II/III large subunit: C1M51_00420, C1M51_17165; acetolactate synthase I/III small subunit: C1M51_17170.
7. (S)-2-Aceto-2-hydroxybutanoate <=> (R)-3-Hydroxy-3-methyl-2-oxopentanoate (R05069, EC 1.1.1.86). Catalysed by ketol-acid reductoisomerase: C1M51_17175.
8. (R)-3-Hydroxy-3-methyl-2-oxopentanoate => (R)-2,3-Dihydroxy-3-methylpentanoate. (R)-2,3-Dihydroxy-3-methylpentanoate + NADP+ <=> (R)-3-Hydroxy-3-methyl-2-oxopentanoate + NADPH + H+ (R05068, EC 1.1.1.86). Catalysed by ketol-acid reductoisomerase: C1M51_17175.
9. (R)-2,3-Dihydroxy-3-methylpentanoate => (S)-3-Methyl-2-oxopentanoic acid. (R)-2,3-Dihydroxy-3-methylpentanoate <=> (S)-3-Methyl-2-oxopentanoic acid + H2O (R05070, EC 4.2.1.9). Catalysed by dihydroxy-acid dehydratase: ilvD, C1M51_08140.
10. (S)-3-Methyl-2-oxopentanoic acid <=> L-Isoleucine. L-Isoleucine + 2-Oxoglutarate <=> (S)-3-Methyl-2-oxopentanoic acid + L-Glutamate (R02199, EC 2.6.1.42). Catalysed by branched-chain amino acid aminotransferase: C1M51_07610.

Citrate cycle, first carbon oxidation, oxaloacetate => 2-oxoglutarate (module M00010, complete in this genome)
1. Oxaloacetate + Acetyl-CoA => Citrate. Citrate + CoA <=> Acetyl-CoA + H2O + Oxaloacetate (R00351, EC 2.3.3.1). Catalysed by citrate synthase: gltA (C1M51_16855).
2. Citrate => Isocitrate. Citrate <=> cis-Aconitate + H2O (R01325, EC 4.2.1.3). Catalysed by aconitate hydratase 2 / 2-methylisocitrate dehydratase: acnB (C1M51_01410); aconitate hydratase A / 2-methylisocitrate dehydratase: acnA (C1M51_01435). Then: Isocitrate <=> cis-Aconitate + H2O (R01900, EC 4.2.1.3). Catalysed by aconitate hydratase 2 / 2-methylisocitrate dehydratase: acnB; aconitate hydratase A / 2-methylisocitrate dehydratase: acnA. Alternatively: Citrate <=> Isocitrate (R01324, EC 4.2.1.3). Catalysed by aconitate hydratase 2 / 2-methylisocitrate dehydratase: acnB; aconitate hydratase A / 2-methylisocitrate dehydratase: acnA.
3. Isocitrate => 2-Oxoglutarate. Isocitrate + NADP+ <=> Oxalosuccinate + NADPH + H+ (R01899, EC 1.1.1.42). Catalysed by isocitrate dehydrogenase: C1M51_15915. Then: Oxalosuccinate <=> 2-Oxoglutarate + CO2 (R00268, EC 1.1.1.42). Catalysed by isocitrate dehydrogenase: C1M51_15915. Alternatively: Isocitrate + NADP+ <=> 2-Oxoglutarate + CO2 + NADPH + H+ (R00267, EC 1.1.1.42). Catalysed by isocitrate dehydrogenase: C1M51_15915.

Ornithine biosynthesis, glutamate => ornithine (module M00028, complete in this genome)
1. L-Glutamate => N-Acetyl-L-glutamate. Acetyl-CoA + L-Glutamate <=> CoA + N-Acetyl-L-glutamate (R00259, EC 2.3.1.1). Catalysed by glutamate N-acetyltransferase / amino-acid N-acetyltransferase: argJ (C1M51_03250); amino-acid N-acetyltransferase: C1M51_01365.
2. N-Acetyl-L-glutamate => N-Acetyl-L-glutamate 5-phosphate. ATP + N-Acetyl-L-glutamate <=> ADP + N-Acetyl-L-glutamate 5-phosphate (R02649, EC 2.7.2.8). Catalysed by acetylglutamate kinase: argB (C1M51_11660).
3. N-Acetyl-L-glutamate 5-phosphate => N-Acetyl-L-glutamate 5-semialdehyde. N-Acetyl-L-glutamate 5-semialdehyde + Orthophosphate + NADP+ <=> N-Acetyl-L-glutamate 5-phosphate + NADPH + H+ (R03443, EC 1.2.1.38). Catalysed by N-acetyl-gamma-glutamyl-phosphate reductase: argC (C1M51_09560).
4. N-Acetyl-L-glutamate 5-semialdehyde => N-Acetylornithine. N-Acetylornithine + 2-Oxoglutarate <=> N-Acetyl-L-glutamate 5-semialdehyde + L-Glutamate (R02283, EC 2.6.1.11). Catalysed by acetylornithine/N-succinyldiaminopimelate aminotransferase: C1M51_04745.
5. N-Acetylornithine => L-Ornithine. N-Acetylornithine + L-Glutamate <=> L-Ornithine + N-Acetyl-L-glutamate (R02282, EC 2.3.1.35). Catalysed by glutamate N-acetyltransferase / amino-acid N-acetyltransferase: argJ.

Leucine biosynthesis, 2-oxoisovalerate => 2-oxoisocaproate (module M00432, complete in this genome)
1. 3-Methyl-2-oxobutanoic acid + Acetyl-CoA => alpha-Isopropylmalate. alpha-Isopropylmalate + CoA <=> Acetyl-CoA + 3-Methyl-2-oxobutanoic acid + H2O (R01213, EC 2.3.3.13). Catalysed by 2-isopropylmalate synthase: C1M51_17185.
2. alpha-Isopropylmalate => (2R,3S)-3-Isopropylmalate. alpha-Isopropylmalate <=> 2-Isopropylmaleate + H2O (R03968, EC 4.2.1.33). Catalysed by 3-isopropylmalate/(R)-2-methylmalate dehydratase large subunit: leuC (C1M51_16860); 3-isopropylmalate/(R)-2-methylmalate dehydratase small subunit: leuD (C1M51_16865). Then: (2R,3S)-3-Isopropylmalate <=> 2-Isopropylmaleate + H2O (R04001, EC 4.2.1.33). Catalysed by 3-isopropylmalate/(R)-2-methylmalate dehydratase large subunit: leuC; 3-isopropylmalate/(R)-2-methylmalate dehydratase small subunit: leuD.
3. (2R,3S)-3-Isopropylmalate => 4-Methyl-2-oxopentanoate. (2R,3S)-3-Isopropylmalate + NAD+ <=> (2S)-2-Isopropyl-3-oxosuccinate + NADH + H+ (R04426, EC 1.1.1.85). Catalysed by 3-isopropylmalate dehydrogenase: leuB (C1M51_16870). Then: 4-Methyl-2-oxopentanoate + CO2 <=> (2S)-2-Isopropyl-3-oxosuccinate (R01652). Non-enzymatic.

Isoleucine biosynthesis, pyruvate => 2-oxobutanoate (module M00535, partly present)
1. Pyruvate => (R)-2-Methylmalate. Reaction R07399.
2. (R)-2-Methylmalate => 2-Methylmaleate. (R)-2-Methylmalate <=> 2-Methylmaleate + H2O (R03896, EC 4.2.1.35). Catalysed by 3-isopropylmalate/(R)-2-methylmalate dehydratase large subunit: leuC; 3-isopropylmalate/(R)-2-methylmalate dehydratase small subunit: leuD.
3. 2-Methylmaleate => D-erythro-3-Methylmalate. 2-Methylmaleate + H2O <=> D-erythro-3-Methylmalate (R03898, EC 4.2.1.35). Catalysed by 3-isopropylmalate/(R)-2-methylmalate dehydratase large subunit: leuC; 3-isopropylmalate/(R)-2-methylmalate dehydratase small subunit: leuD.
4. D-erythro-3-Methylmalate => 2-Oxobutanoate. 2-Oxobutanoate + CO2 + NADH + H+ <=> D-erythro-3-Methylmalate + NAD+ (R00994, EC 1.1.1.85). Catalysed by 3-isopropylmalate dehydrogenase: leuB.

Further reactions
* L-Aspartate => 4-Phospho-L-aspartate. ATP + L-Aspartate <=> ADP + 4-Phospho-L-aspartate (R00480, EC 2.7.2.4). Catalysed by aspartate kinase: C1M51_15835.
* 4-Phospho-L-aspartate => L-Aspartate 4-semialdehyde. L-Aspartate 4-semialdehyde + Orthophosphate + NADP+ <=> 4-Phospho-L-aspartate + NADPH + H+ (R02291, EC 1.2.1.11). Catalysed by aspartate-semialdehyde dehydrogenase: asd (C1M51_16875).
* 2-Oxoglutarate <=> L-Glutamate. L-Alanine + 2-Oxoglutarate <=> Pyruvate + L-Glutamate (R00258, EC 2.6.1.2). Catalysed by alanine-synthesizing transaminase: C1M51_00505.
* 2-Oxoglutarate => Succinyl-CoA. 2-Oxoglutarate + CoA + NAD+ <=> Succinyl-CoA + CO2 + NADH + H+ (R08549, EC 1.2.1.105). Catalysed by 2-oxoglutarate dehydrogenase E1 component: sucA (C1M51_17540); dihydrolipoyl dehydrogenase: C1M51_16200, lpdA (C1M51_17070), lpdA (C1M51_17555); 2-oxoglutarate dehydrogenase E2 component (dihydrolipoamide succinyltransferase): C1M51_17545.
* 2-Oxoadipate => Glutaryl-CoA. 2-Oxoadipate + CoA + NAD+ <=> Glutaryl-CoA + CO2 + NADH + H+ (R01933, EC 1.2.1.-). Catalysed by dihydrolipoyl dehydrogenase: C1M51_16200, lpdA; 2-oxoglutarate dehydrogenase E2 component (dihydrolipoamide succinyltransferase): C1M51_17545.
* 2-Oxoadipate <=> L-2-Aminoadipate. L-2-Aminoadipate + 2-Oxoglutarate <=> 2-Oxoadipate + L-Glutamate (R01939, EC 2.6.1.39). Catalysed by 2-aminoadipate transaminase: C1M51_10115.
* Pyruvate => Acetyl-CoA. Pyruvate + CoA + NAD+ <=> Acetyl-CoA + CO2 + NADH + H+ (R00209, EC 1.2.1.104). Catalysed by pyruvate dehydrogenase E1 component: C1M51_13525, aceE (C1M51_17060); dihydrolipoyl dehydrogenase: C1M51_16200, lpdA; pyruvate dehydrogenase E2 component (dihydrolipoyllysine-residue acetyltransferase): C1M51_00220, aceF (C1M51_17065).
* 3-Methyl-2-oxobutanoic acid => 2-Methylpropanoyl-CoA. 3-Methyl-2-oxobutanoic acid + CoA + NAD+ <=> 2-Methylpropanoyl-CoA + CO2 + NADH + H+ (R01210, EC 1.2.1.25). Catalysed by dihydrolipoyl dehydrogenase: C1M51_16200, lpdA.
* 2-Oxobutanoate <=> (S)-2-Aminobutanoate. (S)-2-Aminobutanoate + 2-Oxoglutarate <=> 2-Oxobutanoate + L-Glutamate (R10991, EC 2.6.1.42). Catalysed by branched-chain amino acid aminotransferase: C1M51_07610.
* (S)-3-Methyl-2-oxopentanoic acid => (S)-2-Methylbutanoyl-CoA. (S)-3-Methyl-2-oxopentanoic acid + CoA + NAD+ <=> (S)-2-Methylbutanoyl-CoA + CO2 + NADH + H+ (R03171, EC 1.2.1.25). Catalysed by dihydrolipoyl dehydrogenase: C1M51_16200, lpdA.
* alpha-Isopropylmalate => (2R,3S)-3-Isopropylmalate. (2R,3S)-3-Isopropylmalate <=> alpha-Isopropylmalate (R10170, EC 4.2.1.33). Catalysed by 3-isopropylmalate/(R)-2-methylmalate dehydratase large subunit: leuC; 3-isopropylmalate/(R)-2-methylmalate dehydratase small subunit: leuD.
* (2R,3S)-3-Isopropylmalate => 4-Methyl-2-oxopentanoate. (2R,3S)-3-Isopropylmalate + NAD+ <=> 4-Methyl-2-oxopentanoate + CO2 + NADH + H+ (R10052, EC 1.1.1.85). Catalysed by 3-isopropylmalate dehydrogenase: leuB.
* 4-Methyl-2-oxopentanoate <=> L-Leucine. L-Leucine + 2-Oxoglutarate <=> 4-Methyl-2-oxopentanoate + L-Glutamate (R01090, EC 2.6.1.42). Catalysed by branched-chain amino acid aminotransferase: C1M51_07610.
* 4-Methyl-2-oxopentanoate => 3-Methylbutanoyl-CoA. 4-Methyl-2-oxopentanoate + CoA + NAD+ <=> 3-Methylbutanoyl-CoA + CO2 + NADH + H+ (R01651, EC 1.2.1.25). Catalysed by dihydrolipoyl dehydrogenase: C1M51_16200, lpdA.
* L-Alanine <=> Pyruvate. L-Alanine + Glyoxylate <=> Pyruvate + Glycine (R00369, EC 2.6.1.44, 2.6.1.-). Catalysed by alanine-glyoxylate transaminase / serine-glyoxylate transaminase / serine-pyruvate transaminase: C1M51_05930; 2-aminoadipate transaminase: C1M51_10115.
* 2-(2'-Methylthio)ethylmalic acid <=> 3-(2'-Methylthio)ethylmalic acid (R08620, EC 4.2.1.170). Catalysed by 3-isopropylmalate/(R)-2-methylmalate dehydratase large subunit: leuC.
* Links 2-Oxo-5-methylthiopentanoic acid and Homomethionine. 2-Oxo-5-methylthiopentanoic acid + L-Amino acid <=> Homomethionine + 2-Oxo acid (R08622, EC 2.6.1.-). Catalysed by branched-chain amino acid aminotransferase: C1M51_07610.
* 2-(3'-Methylthio)propylmalic acid <=> 3-(3'-Methylthio)propylmalic acid (R08624, EC 4.2.1.170). Catalysed by 3-isopropylmalate/(R)-2-methylmalate dehydratase large subunit: leuC.
* Links 2-Oxo-6-methylthiohexanoic acid and Dihomomethionine. 2-Oxo-6-methylthiohexanoic acid + L-Amino acid <=> Dihomomethionine + 2-Oxo acid (R08626, EC 2.6.1.-). Catalysed by branched-chain amino acid aminotransferase: C1M51_07610.
* 2-(4'-Methylthio)butylmalic acid <=> 3-(4'-Methylthio)butylmalic acid (R08628, EC 4.2.1.170). Catalysed by 3-isopropylmalate/(R)-2-methylmalate dehydratase large subunit: leuC.
* 2-(5'-Methylthio)pentylmalic acid <=> 3-(5'-Methylthio)pentylmalic acid (R08634, EC 4.2.1.170). Catalysed by 3-isopropylmalate/(R)-2-methylmalate dehydratase large subunit: leuC.
* 2-(6'-Methylthio)hexylmalic acid <=> 3-(6'-Methylthio)hexylmalic acid (R08641, EC 4.2.1.170). Catalysed by 3-isopropylmalate/(R)-2-methylmalate dehydratase large subunit: leuC.
* 2-(7'-Methylthio)heptylmalic acid <=> 3-(7'-Methylthio)heptylmalic acid (R08645, EC 4.2.1.170). Catalysed by 3-isopropylmalate/(R)-2-methylmalate dehydratase large subunit: leuC.

Modules complete in this genome
* Valine/isoleucine biosynthesis, pyruvate => valine / 2-oxobutanoate => isoleucine (M00019)
* Ornithine biosynthesis, glutamate => ornithine (M00028)
* Citrate cycle, first carbon oxidation, oxaloacetate => 2-oxoglutarate (M00010)
* Citrate cycle, second carbon oxidation, 2-oxoglutarate => oxaloacetate (M00011)
* Leucine biosynthesis, 2-oxoisovalerate => 2-oxoisocaproate (M00432)
* Pyruvate oxidation, pyruvate => acetyl-CoA (M00307)
